iFap484.V01.00 (beatrizgj/MDPbiomeGEM): Cofactor and Prosthetic Group Biosynthesis
Organism: an organism or community that the file does not name
45 reactions and 48 genes.
The model file names no subsystems; reactions are grouped by the subsystem or pathway that their identifiers have in BiGG, VMH, KEGG or MetaCyc, so a group may be only a fragment of its pathway.

reaction | equation | compartment | EC | gene rule | PMID
GTP diphosphokinase | GTP_C10H16N5O14P3 + ATP_C10H16N5O13P3 -> AMP_C10H14N5O7P + Guanosine 3'-diphosphate 5'-triphosphate_C10H18N5O20P5 + H+ | cytosol | 2.7.6.5 | FAEPRAA2165_01960 | -
1-deoxy-D-xylulose 5-phosphate synthase | Glyceraldehyde 3-phosphate_C3H7O6P + H+ + Pyruvate_C3H4O3 -> CO2_CO2 + 1-deoxy-D-xylulose 5-phosphate_C5H11O7P | cytosol | 2.2.1.7 | FAEPRAA2165_02295 | -
thiazole phosphate synthesis | L-Tyrosine_C9H11NO3 + 1-deoxy-D-xylulose 5-phosphate_C5H11O7P + ATP_C10H16N5O13P3 + L-Cysteine_C3H7NO2S -> Diphosphate_H4O7P2 + AMP_C10H14N5O7P + CO2_CO2 + 4-Methyl-5-(2-phosphoethyl)-thiazole_C6H10NO4PS + 4-Hydroxy-benzyl alcohol_C7H8O2 + H+ + L-Alanine_C3H7NO2 + H2O_H2O | cytosol | - | FAEPRAA2165_01693 and FAEPRAA2165_01638 and FAEPRAA2165_01692 and FAEPRAA2165_02510 | -
thiamine-phosphate diphosphorylase | 2-Methyl-4-amino-5-hydroxymethylpyrimidine diphosphate_C6H11N3O7P2 + 4-Methyl-5-(2-phosphoethyl)-thiazole_C6H10NO4PS + H+ -> Diphosphate_H4O7P2 + Thiamin monophosphate_C12H17N4O4PS | cytosol | 2.5.1.3 | FAEPRAA2165_00648 | -
nicotinic acid mononucleotide pyrophosphorylase | 5-Phospho-alpha-D-ribose 1-diphosphate_C5H13O14P3 + Nicotinate_C6H5NO2 + ATP_C10H16N5O13P3 + H2O_H2O -> Diphosphate_H4O7P2 + Nicotinate D-ribonucleotide_C11H14NO9P + ADP_C10H15N5O10P2 + Phosphate_H3O4P | cytosol | 6.3.4.21 | FAEPRAA2165_01635 | -
Nicotinate-nucleotide dimethylbenzimidazole phosphoribosyltransferase | Nicotinate D-ribonucleotide_C11H14NO9P + 5,6-Dimethylbenzimidazole_C9H10N2 -> Nicotinate_C6H5NO2 + N1-(5-Phospho-alpha-D-ribosyl)-5,6-dimethylbenzimidazole_C14H19N2O7P + H+ | cytosol | 2.4.2.21 | FAEPRAA2165_02902 | -
alpha-ribazole 5-phosphate phosphatase | N1-(5-Phospho-alpha-D-ribosyl)-5,6-dimethylbenzimidazole_C14H19N2O7P + H2O_H2O -> N1-(alpha-D-ribosyl)-5,6-dimethylbenzimidazole_C14H18N2O4 + Phosphate_H3O4P | cytosol | 3.1.3.73 | FAEPRAA2165_00473 and FAEPRAA2165_01290 and FAEPRAA2165_02898 | -
Adenosylcobalamin 5'-phosphate synthase | Adenosine-GDP-cobinamide_C68H95N21O21P2Co + N1-(alpha-D-ribosyl)-5,6-dimethylbenzimidazole_C14H18N2O4 -> GMP_C10H14N5O8P + Adenosylcobalamin_C72H100N18O17PCo + H+ | cytosol | 2.7.8.26 | FAEPRAA2165_02900 | -
cob(I)alamin adenosyltransferase | ATP_C10H16N5O13P3 + Cob(I)alamin_C62H88N13O14PCo + H+ <-> Inorganic triphosphate_O10P3 + Adenosylcobalamin_C72H100N18O17PCo | cytosol | 2.5.1.17 | FAEPRAA2165_01291 | -
Cobinamide adenyltransferase | ATP_C10H16N5O13P3 + Cobinamide_C48H72N11O8Co + H+ <-> Inorganic triphosphate_O10P3 + Adenosyl cobinamide_C58H84N16O11Co | cytosol | 2.5.1.17 | FAEPRAA2165_01291 | -
Dihydroneopterin monophosphate dephosphorylase | Dihydroneopterin monophosphate_C9H14N5O7P + H2O_H2O -> Dihydroneopterin_C9H13N5O4 + Phosphate_H3O4P | cytosol | 3.6.1, 3.6.1.- | FAEPRAA2165_03012 | -
Dihydroneopterin triphosphate pyrophosphatase | 2-Amino-4-hydroxy-6-(erythro-1,2,3-trihydroxypropyl)dihydropteridine triphosphate_C9H16N5O13P3 + H2O_H2O -> Diphosphate_H4O7P2 + Dihydroneopterin monophosphate_C9H14N5O7P + H+ | cytosol | 3.6.1.67 | FAEPRAA2165_00145 and FAEPRAA2165_02601 | -
4-Hydroxy-L-threonine synthase | O-Phospho-4-hydroxy-L-threonine_C4H10NO7P + H2O_H2O -> 4-Hydroxy-L-threonine_C4H9NO4 + Phosphate_H3O4P | cytosol | 4.2.3, 4.2.3.1 | FAEPRAA2165_02385 | -
hypothetical enyme | Pyridoxamine 5'-phosphate_C8H13N2O5P + H2O_H2O -> Pyridoxamine_C8H12N2O2 + Phosphate_H3O4P | cytosol | 3.1.3.74 | FAEPRAA2165_01703 | -
pyridoxamine kinase | Pyridoxamine_C8H12N2O2 + ATP_C10H16N5O13P3 -> ADP_C10H15N5O10P2 + Pyridoxamine 5'-phosphate_C8H13N2O5P + H+ | cytosol | 2.7.1.35 | FAEPRAA2165_01703 | -
4-amino-2-methyl-5-phosphomethylpyrimidine synthetase | NAD+_C21H27N7O14P2 + 5-amino-1-(5-phospho-D-ribosyl)imidazole_C8H14N3O7P + H2O_H2O -> NADH_C21H29N7O14P2 + 2 Formate_CH2O2 + 4-Amino-2-methyl-5-phosphomethylpyrimidine_C6H10N3O4P + 3 H+ | cytosol | - | FAEPRAA2165_00647 | -
2C-methyl-D-erythritol 2,4 cyclodiphosphate dehydratase | NADH_C21H29N7O14P2 + 2-C-methyl-D-erythritol 2,4-cyclodiphosphate_C5H12O9P2 -> NAD+_C21H27N7O14P2 + 1-hydroxy-2-methyl-2-(E)-butenyl 4-diphosphate_C5H12O8P2 + H2O_H2O | cytosol | - | FAEPRAA2165_02164 | -
NAD kinase | NAD+_C21H27N7O14P2 + ATP_C10H16N5O13P3 -> NADP+_C21H28N7O17P3 + ADP_C10H15N5O10P2 + H+ | cytosol | 2.7.1.23 | FAEPRAA2165_02297 | -
1-hydroxy-2-methyl-2-(E)-butenyl 4-diphosphate reductase (dmpp) | NADH_C21H29N7O14P2 + 1-hydroxy-2-methyl-2-(E)-butenyl 4-diphosphate_C5H12O8P2 + H+ -> NAD+_C21H27N7O14P2 + Dimethylallyl diphosphate_C5H12O7P2 + H2O_H2O | cytosol | 1.17.1.2 | FAEPRAA2165_00348 | -
dimethylallyltranstransferase | Dimethylallyl diphosphate_C5H12O7P2 + Isopentenyl diphosphate_C5H12O7P2 -> Diphosphate_H4O7P2 + Geranyl diphosphate_C10H17O7P2 | cytosol | 2.5.1.1 | FAEPRAA2165_02057 | -
geranyltranstransferase | Isopentenyl diphosphate_C5H12O7P2 + Geranyl diphosphate_C10H17O7P2 -> Diphosphate_H4O7P2 + Farnesyl diphosphate_C15H28O7P2 | cytosol | 2.5.1.10 | FAEPRAA2165_02057 | -
Undecaprenyl diphosphate synthase | 8 Isopentenyl diphosphate_C5H12O7P2 + Farnesyl diphosphate_C15H28O7P2 -> 8 Diphosphate_H4O7P2 + Undecaprenyl diphosphate_C55H92O7P2 | cytosol | 2.5.1, 2.5.1.31, 2.5.1. | FAEPRAA2165_02170 | -
5'-deoxyadenosine nuclosidase | 5'-Deoxyadenosine_C10H13N5O3 + H2O_H2O -> Adenine_C5H5N5 + 5'-deoxyribose_C5H10O4 | cytosol | - | FAEPRAA2165_02641 | -
1-hydroxy-2-methyl-2-(E)-butenyl 4-diphosphate reductase (ipdp) | NADH_C21H29N7O14P2 + 1-hydroxy-2-methyl-2-(E)-butenyl 4-diphosphate_C5H12O8P2 + H+ -> NAD+_C21H27N7O14P2 + Isopentenyl diphosphate_C5H12O7P2 + H2O_H2O | cytosol | 1.17.1.2 | FAEPRAA2165_00348 | -
phosphomethylpyrimidine kinase | 4-Amino-2-methyl-5-phosphomethylpyrimidine_C6H10N3O4P + ATP_C10H16N5O13P3 -> ADP_C10H15N5O10P2 + 2-Methyl-4-amino-5-hydroxymethylpyrimidine diphosphate_C6H11N3O7P2 | cytosol | 2.7.4.7 | FAEPRAA2165_00779 | -
1-deoxy-D-xylulose reductoisomerase | NADPH_C21H30N7O17P3 + 1-deoxy-D-xylulose 5-phosphate_C5H11O7P + H+ -> NADP+_C21H28N7O17P3 + 2-C-methyl-D-erythritol 4-phosphate_C5H13O7P | cytosol | 1.1.1.267 | FAEPRAA2165_02168 | -
2-C-methyl-D-erythritol 4-phosphate cytidylyltransferase | CTP_C9H16N3O14P3 + H+ + 2-C-methyl-D-erythritol 4-phosphate_C5H13O7P -> Diphosphate_H4O7P2 + 4-(cytidine 5'-diphospho)-2-C-methyl-D-erythritol_C14H25N3O14P2 | cytosol | 2.7.7.60 | FAEPRAA2165_01952 | -
4-(cytidine 5'-diphospho)-2-C-methyl-D-erythritol kinase | 4-(cytidine 5'-diphospho)-2-C-methyl-D-erythritol_C14H25N3O14P2 + ATP_C10H16N5O13P3 -> 2-phospho-4-(cytidine 5'-diphospho)-2-C-methyl-D-erythritol_C14H22N3O17P3 + ADP_C10H15N5O10P2 + H+ | cytosol | 2.7.1.148 | FAEPRAA2165_03173 | -
2-C-methyl-D-erythritol 2,4-cyclodiphosphate synthase | 2-phospho-4-(cytidine 5'-diphospho)-2-C-methyl-D-erythritol_C14H22N3O17P3 -> CMP_C9H14N3O8P + 2-C-methyl-D-erythritol 2,4-cyclodiphosphate_C5H12O9P2 | cytosol | 4.6.1.12 | FAEPRAA2165_01953 | -
2-dehydropantoate 2-reductase | NADPH_C21H30N7O17P3 + 2-Dehydropantoate_C6H10O4 + H+ -> NADP+_C21H28N7O17P3 + (R)-Pantoate_C6H12O4 | cytosol | 1.1.1.169 | FAEPRAA2165_01230 and FAEPRAA2165_02230 and FAEPRAA2165_02356 | -
pantothenate kinase | (R)-Pantothenate_C9H17NO5 + ATP_C10H16N5O13P3 -> D-4'-Phosphopantothenate_C9H18NO8P + ADP_C10H15N5O10P2 + H+ | cytosol | 2.7.1.33 | FAEPRAA2165_00316 and FAEPRAA2165_01208 | -
phosphopantothenate-cysteine ligase | CTP_C9H16N3O14P3 + D-4'-Phosphopantothenate_C9H18NO8P + L-Cysteine_C3H7NO2S -> Diphosphate_H4O7P2 + CMP_C9H14N3O8P + N-((R)-4-Phosphopantothenoyl)-L-cysteine_C12H23N2O9PS + H+ | cytosol | 6.3.2.5 | FAEPRAA2165_01209 | -
phosphopantothenoylcysteine decarboxylase | N-((R)-4-Phosphopantothenoyl)-L-cysteine_C12H23N2O9PS + H+ -> CO2_CO2 + Pantetheine 4'-phosphate_C11H23N2O7PS | cytosol | 4.1.1.36 | FAEPRAA2165_01209 | -
pantetheine-phosphate adenylyltransferase | Pantetheine 4'-phosphate_C11H23N2O7PS + ATP_C10H16N5O13P3 + H+ -> Diphosphate_H4O7P2 + Dephospho-CoA_C21H35N7O13P2S | cytosol | 2.7.7.3 | FAEPRAA2165_01577 | -
dephospho-CoA kinase | Dephospho-CoA_C21H35N7O13P2S + ATP_C10H16N5O13P3 -> Coenzyme A_C21H36N7O16P3S + ADP_C10H15N5O10P2 + H+ | cytosol | 2.7.1.24 | FAEPRAA2165_01605 | -
acyl-carrier protein synthase | Coenzyme A_C21H36N7O16P3S + apoprotein [acyl carrier protein]_RHO -> Adenosine 3',5'-bisphosphate_C10H15N5O10P2 + acyl carrier protein_C11H21N2O7PRS + H+ | cytosol | 2.7.8.7 | FAEPRAA2165_03466 | -
dihydrofolate synthase | L-Glutamate_C5H9NO4 + Dihydropteroate_C14H14N6O3 + ATP_C10H16N5O13P3 -> ADP_C10H15N5O10P2 + 7,8-Dihydrofolate_C19H21N7O6 + H+ + Phosphate_H3O4P | cytosol | 6.3.2.12, 6.3.2.17 | FAEPRAA2165_03015 | -
O-Phospho-4-hydroxy-L-threonine:2-oxoglutarate aminotransferase | L-Glutamate_C5H9NO4 + 2-Oxo-3-hydroxy-4-phosphobutanoate_C4H7O8P <-> 2-Oxoglutarate_C5H6O5 + O-Phospho-4-hydroxy-L-threonine_C4H10NO7P | cytosol | 2.6.1.52 | FAEPRAA2165_00422 | -
pyridoxal kinase | Pyridoxal_C8H9NO3 + ATP_C10H16N5O13P3 -> ADP_C10H15N5O10P2 + Pyridoxal 5'-phosphate_C8H10NO6P + H+ | cytosol | 2.7.1.35 | FAEPRAA2165_01703 | -
pyridoxine kinase | Pyridoxine_C8H11NO3 + ATP_C10H16N5O13P3 -> ADP_C10H15N5O10P2 + Pyridoxine 5'-phosphate_C8H12NO6P + H+ | cytosol | 2.7.1.35 | FAEPRAA2165_01703 | -
hydroxymethylpyrimidine kinase (ATP) | 4-Amino-5-hydroxymethyl-2-methylpyrimidine_C6H9N3O + ATP_C10H16N5O13P3 -> ADP_C10H15N5O10P2 + 4-Amino-2-methyl-5-phosphomethylpyrimidine_C6H10N3O4P + H+ | cytosol | 2.7.1.49 | FAEPRAA2165_00779 | -
hydroxyethylthiazole kinase | 4-Methyl-5-(2-hydroxyethyl)-thiazole_C6H9NOS + ATP_C10H16N5O13P3 -> ADP_C10H15N5O10P2 + 4-Methyl-5-(2-phosphoethyl)-thiazole_C6H10NO4PS + H+ | cytosol | 2.7.1.50 | FAEPRAA2165_00649 | -
riboflavin kinase | Riboflavin_C17H20N4O6 + ATP_C10H16N5O13P3 -> ADP_C10H15N5O10P2 + FMN_C17H21N4O9P + H+ | cytosol | 2.7.1.26 | FAEPRAA2165_01841 | -
Oxygen Independent coproporphyrinogen-III oxidase | 2 S-Adenosyl-L-methionine_C15H22N6O5S + Coproporphyrinogen III_C36H44N4O8 -> 2 CO2_CO2 + 2 L-Methionine_C5H11NO2S + 2 5'-Deoxyadenosine_C10H13N5O3 + Protoporphyrinogen IX_C34H40N4O4 | cytosol | 1.3.98.3, 1.3.99.22 | FAEPRAA2165_00354 and FAEPRAA2165_01963 | -
Glutamyl-tRNA synthetase | L-Glutamate_C5H9NO4 + tRNA (Glu)_R + ATP_C10H16N5O13P3 -> Diphosphate_H4O7P2 + AMP_C10H14N5O7P + L-Glutamyl-tRNA(Glu)_C5H7NO3R | cytosol | 6.1.1, 6.1.1.17, 6.1.1.24 | FAEPRAA2165_00290 and FAEPRAA2165_02561 | -